AGORA2 Campylobacter jejuni subsp jejuni LMG 23216: Pyrimidine synthesis
Organism: Campylobacter jejuni subsp jejuni LMG 23216
7 reactions and 10 genes.

1. Carbamoyl-Phosphate Synthase (Glutamine-Hydrolysing) (CBPS), EC 6.3.5.5
   2 ATP + L-glutamine + H2O + Bicarbonate -> 2 ADP + Carbamoyl phosphate + L-glutamate + 2 H+ + phosphate  (cytosol)
   Genes: 889239.3.590_1.peg or 889239.3.620_4.peg

2. aspartate carbamoyltransferase (ASPCT), EC 2.1.3.2
   L-aspartate + Carbamoyl phosphate -> N-Carbamoyl-L-aspartate + H+ + phosphate  (cytosol)
   Genes: 889239.3.183_5.peg

3. Dihydroorotase (DHORTS), EC 3.5.2.3
   (S)-dihydroorotate + H2O <-> N-Carbamoyl-L-aspartate + H+  (cytosol)
   Genes: 889239.3.320_6.peg

4. CTP Synthase (Glutamine) (CTPS2), EC 6.3.4.2
   ATP + L-glutamine + H2O + UTP -> ADP + CTP + L-glutamate + 2 H+ + phosphate  (cytosol)
   Genes: 889239.3.980_19.peg

5. Orotidine-5-phosphate pyrophosphate phosphoribosyltransferase (OROTPT), EC 2.4.2.10
   Orotate + 5-Phospho-alpha-D-ribose 1-diphosphate -> Orotidine 5-phosphate + Diphosphate  (cytosol)
   Genes: 889239.3.344_13.peg

6. Orotidine-5-Phosphate Decarboxylase (OMPDC), EC 4.1.1.23
   H+ + Orotidine 5-phosphate -> CO2 + UMP  (cytosol)
   Genes: 889239.3.512_14.peg

7. yUMP synthetase (YUMPS), EC 4.2.1.70
   alpha-D-Ribose 5-phosphate + uracil <-> H2O + Pseudouridine 5-phosphate  (cytosol)
   Genes: (CJE100_RS06785 and unknown genes and WP_002870456.1 and unknown genes and CJE100_RS03525)

Genes: 889239.3.183_5.peg, 889239.3.590_1.peg, 889239.3.620_4.peg, 889239.3.980_19.peg, 889239.3.320_6.peg, 889239.3.512_14.peg, 889239.3.344_13.peg, CJE100_RS06785, WP_002870456.1, CJE100_RS03525